Path2Models BMID000000140696: Biotin metabolism
Organism: Buchnera aphidicola (Cinara tujafilina)
11 reactions and 7 genes.
The model assigns no subsystems; reactions are grouped by the KEGG pathway of their KEGG reaction, so a group may be only a fragment of its pathway. Arrows are two-way because the pipeline did not curate directions.

reaction | equation | compartment | EC | gene rule | PMID
MNXR9407_i: pimelyl-[acyl-carrier protein] methyl ester hydrolase | Pimelyl-[acyl-carrier protein] + methanol <=> Pimelyl-[acyl-carrier protein] methyl ester + H2O | intracellular | 3.1.1.85 | BCTU_367 | -
MNXR61374_i: pimelyl-[acyl-carrier protein]-methyl-ester:NADP+ oxidoreductase | H(+) + NADPH + Enoylpimeloyl-[acp] methyl ester <=> Pimelyl-[acyl-carrier protein] methyl ester + NADP(+) | intracellular | 1.3.1.10 | BCTU_172 | -
MNXR61368_i: 3-hydroxyglutaryl-[acp]-methyl-ester:NADP+ oxidoreductase | H(+) + NADPH + 3-Ketoglutaryl-[acp] methyl ester <=> NADP(+) + 3-Hydroxyglutaryl-[acp] methyl ester | intracellular | 1.1.1.100 | BCTU_229 | -
MNXR61369_i: 3-hydroxyglutaryl-[acp]-methyl-ester hydro-lyase | H2O + Enoylglutaryl-[acp] methyl ester <=> 3-Hydroxyglutaryl-[acp] methyl ester | intracellular | 4.2.1.59 | BCTU_150 | -
MNXR61370_i: glutaryl-[acp]-methyl-ester:NADP+ oxidoreductase | H(+) + NADPH + Enoylglutaryl-[acp] methyl ester <=> NADP(+) + Glutaryl-[acp] methyl ester | intracellular | 1.3.1.10 | BCTU_172 | -
MNXR61371_i: glutaryl-[acp]-methyl-ester:malonyl-[acyl-carrier protein] C-acyltransferase (decarboxylating) | CO(2) + holo-[acyl-carrier protein] + 3-Ketopimeloyl-[acp] methyl ester <=> carboxyacetyl-[acyl-carrier protein] + Glutaryl-[acp] methyl ester | intracellular | 2.3.1.179, 2.3.1.41 | BCTU_057 | -
MNXR61367_i: malonyl-[acyl-carrier protein]-methyl-ester:malonyl-[acyl-carrier protein] C-acyltransferase | CO(2) + holo-[acyl-carrier protein] + 3-Ketoglutaryl-[acp] methyl ester <=> carboxyacetyl-[acyl-carrier protein] + Malonyl-[acp] methyl ester | intracellular | 2.3.1.179, 2.3.1.41 | BCTU_057 | -
MNXR61372_i: 3-hydroxypimeloyl-[acp]-methyl-ester:NADP+ oxidoreductase | H(+) + NADPH + 3-Ketopimeloyl-[acp] methyl ester <=> NADP(+) + 3-Hydroxypimeloyl-[acp] methyl ester | intracellular | 1.1.1.100 | BCTU_229 | -
MNXR61373_i: 3-hydroxypimeloyl-[acp]-methyl-ester hydro-lyase | H2O + Enoylpimeloyl-[acp] methyl ester <=> 3-Hydroxypimeloyl-[acp] methyl ester | intracellular | 4.2.1.59 | BCTU_150 | -
MNXR700_i: S-Adenosyl-L-methionine:8-amino-7-oxononanoate aminotransferase | 8-amino-7-oxononanoic acid zwitterion + S-adenosyl-L-methionine <=> 7,8-diaminononanoate cation + S-adenosyl-4-methylthio-2-oxobutanoate | intracellular | 2.6.1.62 | MetaCyc_BU292_MONOMER | -
MNXR1455_i: 7,8-Diaminononanoate:carbon-dioxide cyclo-ligase | 3 H(+) + dethiobiotin(1-) + ADP + phosphate <=> 7,8-diaminononanoate cation + CO(2) + ATP | intracellular | 6.3.3.3 | MetaCyc_BU290_MONOMER | -